ecModel_batch (SysBioChalmers/EnzymeConstrained_humanModels): Biopterin metabolism
Organism: Homo sapiens
64 reactions and 6 genes.

1. (No1)
   GTP [cytosol] + H2O [cytosol] + 0.0071225 prot_P30793 [extracellular] => 6-[(1S,2R)-1,2-dihydroxy-3-triphosphooxypropyl]-7,8-dihydropterin [cytosol] + formate [cytosol] + H+ [cytosol]
   Genes: GCH1

2. (No1)
   6-[(1S,2R)-1,2-dihydroxy-3-triphosphooxypropyl]-7,8-dihydropterin [cytosol] + 0.0086806 prot_Q03393 [extracellular] => 6-pyruvoyltetrahydropterin [cytosol] + triphosphate [cytosol]
   Genes: PTS

3. (No1)
   6-pyruvoyltetrahydropterin [cytosol] + 2 H+ [cytosol] + 2 NADPH [cytosol] + 0.00017253 prot_P35270 [extracellular] => 2 NADP+ [cytosol] + tetrahydrobiopterin [cytosol]
   Genes: SPR

4. (reversible) (No1)
   2 NADP+ [cytosol] + tetrahydrobiopterin [cytosol] + 0.00017253 prot_P35270 [extracellular] => 6-pyruvoyltetrahydropterin [cytosol] + 2 H+ [cytosol] + 2 NADPH [cytosol]
   Genes: SPR

5. (No1)
   6-pyruvoyltetrahydropterin [cytosol] + H+ [cytosol] + NADPH [cytosol] + 0.00017253 prot_P35270 [extracellular] => 6-lactoyl-5,6,7,8-tetrahydropterin [cytosol] + NADP+ [cytosol]
   Genes: SPR

6. (No1)
   6-lactoyl-5,6,7,8-tetrahydropterin [cytosol] + H+ [cytosol] + NADPH [cytosol] + 0.00017253 prot_P35270 [extracellular] => NADP+ [cytosol] + tetrahydrobiopterin [cytosol]
   Genes: SPR

7. (reversible) (No1)
   NADP+ [cytosol] + tetrahydrobiopterin [cytosol] + 1.3889e-06 prot_P09417 [extracellular] => dihydrobiopterin [cytosol] + H+ [cytosol] + NADPH [cytosol]
   Genes: QDPR

8. (No1)
   dihydrobiopterin [cytosol] + H+ [cytosol] + NADPH [cytosol] + 1.3889e-05 prot_P09417 [extracellular] => NADP+ [cytosol] + tetrahydrobiopterin [cytosol]
   Genes: QDPR

9. (reversible) (No1)
   6-[(1S,2R)-1,2-dihydroxy-3-triphosphooxypropyl]-7,8-dihydropterin [cytosol] + H2O [cytosol] + 0.0071225 prot_P30793 [extracellular] => 2,5-diamino-6-(5-triphosphoryl-3,4-trihydroxy-2-oxopentyl)-amino-4-oxopyrimidine [cytosol]
   Genes: GCH1

10. (No1)
   2,5-diamino-6-(5-triphosphoryl-3,4-trihydroxy-2-oxopentyl)-amino-4-oxopyrimidine [cytosol] + 0.0071225 prot_P30793 [extracellular] => 6-[(1S,2R)-1,2-dihydroxy-3-triphosphooxypropyl]-7,8-dihydropterin [cytosol] + H2O [cytosol]
   Genes: GCH1

11. (No1)
   2,5-diamino-6-(5-triphosphoryl-3,4-trihydroxy-2-oxopentyl)-amino-4-oxopyrimidine [cytosol] + 0.0071225 prot_P30793 [extracellular] => 2,5-diaminopyrimidine nucleoside triphosphate [cytosol]
   Genes: GCH1

12. (No1)
   2,5-diaminopyrimidine nucleoside triphosphate [cytosol] + formate [cytosol] + H+ [cytosol] + 0.0071225 prot_P30793 [extracellular] => formamidopyrimidine nucleoside triphosphate [cytosol] + H2O [cytosol]
   Genes: GCH1

13. (reversible) (No1)
   formamidopyrimidine nucleoside triphosphate [cytosol] + H2O [cytosol] + 0.0071225 prot_P30793 [extracellular] => 2,5-diaminopyrimidine nucleoside triphosphate [cytosol] + formate [cytosol] + H+ [cytosol]
   Genes: GCH1

14. (reversible) (No1)
   2,5-diaminopyrimidine nucleoside triphosphate [cytosol] + 0.0071225 prot_P30793 [extracellular] => 2,5-diamino-6-(5-triphosphoryl-3,4-trihydroxy-2-oxopentyl)-amino-4-oxopyrimidine [cytosol]
   Genes: GCH1

15. (No1)
   GTP [nucleus] + H2O [nucleus] + 0.0071225 prot_P30793 [extracellular] => 6-[(1S,2R)-1,2-dihydroxy-3-triphosphooxypropyl]-7,8-dihydropterin [nucleus] + formate [nucleus] + H+ [nucleus]
   Genes: GCH1

16. (No1)
   6-[(1S,2R)-1,2-dihydroxy-3-triphosphooxypropyl]-7,8-dihydropterin [nucleus] + 0.0086806 prot_Q03393 [extracellular] => 6-pyruvoyltetrahydropterin [nucleus] + triphosphate [nucleus]
   Genes: PTS

17. (No1)
   6-pyruvoyltetrahydropterin [nucleus] + 2 H+ [nucleus] + 2 NADPH [nucleus] + 0.00017253 prot_P35270 [extracellular] => 2 NADP+ [nucleus] + tetrahydrobiopterin [nucleus]
   Genes: SPR

18. (reversible) (No1)
   6-[(1S,2R)-1,2-dihydroxy-3-triphosphooxypropyl]-7,8-dihydropterin [nucleus] + H2O [nucleus] + 0.0071225 prot_P30793 [extracellular] => 2,5-diamino-6-(5-triphosphoryl-3,4-trihydroxy-2-oxopentyl)-amino-4-oxopyrimidine [nucleus]
   Genes: GCH1

19. (No1)
   2,5-diamino-6-(5-triphosphoryl-3,4-trihydroxy-2-oxopentyl)-amino-4-oxopyrimidine [nucleus] + 0.0071225 prot_P30793 [extracellular] => 6-[(1S,2R)-1,2-dihydroxy-3-triphosphooxypropyl]-7,8-dihydropterin [nucleus] + H2O [nucleus]
   Genes: GCH1

20. (No1)
   2,5-diamino-6-(5-triphosphoryl-3,4-trihydroxy-2-oxopentyl)-amino-4-oxopyrimidine [nucleus] + 0.0071225 prot_P30793 [extracellular] => 2,5-diaminopyrimidine nucleoside triphosphate [nucleus]
   Genes: GCH1

21. (No1)
   2,5-diaminopyrimidine nucleoside triphosphate [nucleus] + formate [nucleus] + H+ [nucleus] + 0.0071225 prot_P30793 [extracellular] => formamidopyrimidine nucleoside triphosphate [nucleus] + H2O [nucleus]
   Genes: GCH1

22. (reversible) (No1)
   formamidopyrimidine nucleoside triphosphate [nucleus] + H2O [nucleus] + 0.0071225 prot_P30793 [extracellular] => 2,5-diaminopyrimidine nucleoside triphosphate [nucleus] + formate [nucleus] + H+ [nucleus]
   Genes: GCH1

23. (reversible) (No1)
   2,5-diaminopyrimidine nucleoside triphosphate [nucleus] + 0.0071225 prot_P30793 [extracellular] => 2,5-diamino-6-(5-triphosphoryl-3,4-trihydroxy-2-oxopentyl)-amino-4-oxopyrimidine [nucleus]
   Genes: GCH1

24. (No1)
   GTP [cytosol] + H2O [cytosol] + 0.0071225 prot_P30793 [extracellular] => formamidopyrimidine nucleoside triphosphate [cytosol]
   Genes: GCH1

25. (No1)
   GTP [nucleus] + H2O [nucleus] + 0.0071225 prot_P30793 [extracellular] => formamidopyrimidine nucleoside triphosphate [nucleus]
   Genes: GCH1

26. (arm)
   4alpha-hydroxytetrahydrobiopterin => pmet_HMR_4539  (cytosol)
   Genes: PCBD2 or PCBD1

27. (No1)
   pmet_HMR_4539 [cytosol] + 1.1574e-05 prot_Q9H0N5 [extracellular] => H2O [cytosol] + O2-4a-cyclic-tetrahydrobiopterin [cytosol]
   Genes: PCBD2

28. (arm)
   O2-4a-cyclic-tetrahydrobiopterin => pmet_HMR_4541  (cytosol)
   Genes: PCBD2 or PCBD1

29. (No1)
   1.1574e-05 prot_Q9H0N5 [extracellular] + pmet_HMR_4541 [cytosol] => quinonoid dihydrobiopterin [cytosol]
   Genes: PCBD2

30. (reversible) (arm)
   quinonoid dihydrobiopterin => pmet_HMR_4541_REV  (cytosol)
   Genes: PCBD2 or PCBD1

31. (reversible) (No1)
   1.1574e-05 prot_Q9H0N5 [extracellular] + pmet_HMR_4541_REV [cytosol] => O2-4a-cyclic-tetrahydrobiopterin [cytosol]
   Genes: PCBD2

32. (reversible) (arm)
   H2O + O2-4a-cyclic-tetrahydrobiopterin => pmet_HMR_4539_REV  (cytosol)
   Genes: PCBD2 or PCBD1

33. (reversible) (No1)
   1.1574e-05 prot_Q9H0N5 [extracellular] + pmet_HMR_4539_REV [cytosol] => 4alpha-hydroxytetrahydrobiopterin [cytosol]
   Genes: PCBD2

34. (arm)
   4alpha-hydroxytetrahydrobiopterin => pmet_HMR_4543  (cytosol)
   Genes: PCBD2 or PCBD1

35. (No1)
   1.1574e-05 prot_Q9H0N5 [extracellular] + pmet_HMR_4543 [cytosol] => H2O [cytosol] + quinonoid dihydrobiopterin [cytosol]
   Genes: PCBD2

36. (reversible) (arm)
   H2O + quinonoid dihydrobiopterin => pmet_HMR_4543_REV  (cytosol)
   Genes: PCBD2 or PCBD1

37. (reversible) (No1)
   1.1574e-05 prot_Q9H0N5 [extracellular] + pmet_HMR_4543_REV [cytosol] => 4alpha-hydroxytetrahydrobiopterin [cytosol]
   Genes: PCBD2

38. (arm)
   4alpha-hydroxytetrahydrobiopterin => pmet_HMR_8538  (cytosol)
   Genes: PCBD2 or PCBD1

39. (No1)
   1.1574e-05 prot_Q9H0N5 [extracellular] + pmet_HMR_8538 [cytosol] => dihydrobiopterin [cytosol] + H2O [cytosol]
   Genes: PCBD2

40. (No2)
   1.1574e-05 prot_P61457 [extracellular] + pmet_HMR_8538 [cytosol] => dihydrobiopterin [cytosol] + H2O [cytosol]
   Genes: PCBD1

41. (reversible) (No2)
   1.1574e-05 prot_P61457 [extracellular] + pmet_HMR_4543_REV [cytosol] => 4alpha-hydroxytetrahydrobiopterin [cytosol]
   Genes: PCBD1

42. (No2)
   1.1574e-05 prot_P61457 [extracellular] + pmet_HMR_4543 [cytosol] => H2O [cytosol] + quinonoid dihydrobiopterin [cytosol]
   Genes: PCBD1

43. (reversible) (No2)
   1.1574e-05 prot_P61457 [extracellular] + pmet_HMR_4539_REV [cytosol] => 4alpha-hydroxytetrahydrobiopterin [cytosol]
   Genes: PCBD1

44. (reversible) (No2)
   1.1574e-05 prot_P61457 [extracellular] + pmet_HMR_4541_REV [cytosol] => O2-4a-cyclic-tetrahydrobiopterin [cytosol]
   Genes: PCBD1

45. (No2)
   1.1574e-05 prot_P61457 [extracellular] + pmet_HMR_4541 [cytosol] => quinonoid dihydrobiopterin [cytosol]
   Genes: PCBD1

46. (No2)
   pmet_HMR_4539 [cytosol] + 1.1574e-05 prot_P61457 [extracellular] => H2O [cytosol] + O2-4a-cyclic-tetrahydrobiopterin [cytosol]
   Genes: PCBD1

47. (arm)
   4alpha-hydroxytetrahydrobiopterin => pmet_HMR_4540  (nucleus)
   Genes: PCBD2 or PCBD1

48. (No1)
   1.1574e-05 prot_Q9H0N5 [extracellular] + pmet_HMR_4540 [nucleus] => H2O [nucleus] + O2-4a-cyclic-tetrahydrobiopterin [nucleus]
   Genes: PCBD2

49. (arm)
   O2-4a-cyclic-tetrahydrobiopterin => pmet_HMR_4542  (nucleus)
   Genes: PCBD2 or PCBD1

50. (No1)
   1.1574e-05 prot_Q9H0N5 [extracellular] + pmet_HMR_4542 [nucleus] => quinonoid dihydrobiopterin [nucleus]
   Genes: PCBD2

51. (reversible) (arm)
   quinonoid dihydrobiopterin => pmet_HMR_4542_REV  (nucleus)
   Genes: PCBD2 or PCBD1

52. (reversible) (No1)
   1.1574e-05 prot_Q9H0N5 [extracellular] + pmet_HMR_4542_REV [nucleus] => O2-4a-cyclic-tetrahydrobiopterin [nucleus]
   Genes: PCBD2

53. (reversible) (arm)
   H2O + O2-4a-cyclic-tetrahydrobiopterin => pmet_HMR_4540_REV  (nucleus)
   Genes: PCBD2 or PCBD1

54. (reversible) (No1)
   1.1574e-05 prot_Q9H0N5 [extracellular] + pmet_HMR_4540_REV [nucleus] => 4alpha-hydroxytetrahydrobiopterin [nucleus]
   Genes: PCBD2

55. (arm)
   4alpha-hydroxytetrahydrobiopterin => pmet_HMR_4544  (nucleus)
   Genes: PCBD2 or PCBD1

56. (No1)
   1.1574e-05 prot_Q9H0N5 [extracellular] + pmet_HMR_4544 [nucleus] => H2O [nucleus] + quinonoid dihydrobiopterin [nucleus]
   Genes: PCBD2

57. (reversible) (arm)
   H2O + quinonoid dihydrobiopterin => pmet_HMR_4544_REV  (nucleus)
   Genes: PCBD2 or PCBD1

58. (reversible) (No1)
   1.1574e-05 prot_Q9H0N5 [extracellular] + pmet_HMR_4544_REV [nucleus] => 4alpha-hydroxytetrahydrobiopterin [nucleus]
   Genes: PCBD2

59. (reversible) (No2)
   1.1574e-05 prot_P61457 [extracellular] + pmet_HMR_4544_REV [nucleus] => 4alpha-hydroxytetrahydrobiopterin [nucleus]
   Genes: PCBD1

60. (No2)
   1.1574e-05 prot_P61457 [extracellular] + pmet_HMR_4544 [nucleus] => H2O [nucleus] + quinonoid dihydrobiopterin [nucleus]
   Genes: PCBD1

61. (reversible) (No2)
   1.1574e-05 prot_P61457 [extracellular] + pmet_HMR_4540_REV [nucleus] => 4alpha-hydroxytetrahydrobiopterin [nucleus]
   Genes: PCBD1

62. (reversible) (No2)
   1.1574e-05 prot_P61457 [extracellular] + pmet_HMR_4542_REV [nucleus] => O2-4a-cyclic-tetrahydrobiopterin [nucleus]
   Genes: PCBD1

63. (No2)
   1.1574e-05 prot_P61457 [extracellular] + pmet_HMR_4542 [nucleus] => quinonoid dihydrobiopterin [nucleus]
   Genes: PCBD1

64. (No2)
   1.1574e-05 prot_P61457 [extracellular] + pmet_HMR_4540 [nucleus] => H2O [nucleus] + O2-4a-cyclic-tetrahydrobiopterin [nucleus]
   Genes: PCBD1